Biotin metabolism - Achromobacter sp. PD1
KEGG pathway acpd00780
Organism: Achromobacter sp. PD1 (Prokaryotes > Bacteria > Betaproteobacteria > Achromobacter)
The steps and any description are KEGG's general ones. This genome's genes are matched to them by orthology.
Only part of this genome's gene assignments is listed here.
Class: Metabolism > Metabolism of cofactors and vitamins

Biotin (vitamin H or vitamin B7) is the essential cofactor of biotin-dependent carboxylases, such as pyruvate carboxylase and acetyl-CoA carboxylase. Mammals cannot synthesize biotin, while in bacteria, fungi, and plants it is synthesized from pimelate thioester through different pathways. In E. coli and many organisms, pimelate thioester is derived from malonyl-ACP. The pathway starts with the methylation to malonyl-ACP methyl ester, followed by the fatty acid chain elongation cycle to form pimeloyl-ACP methyl ester, which is then demethylated to form pimeloyl-ACP. Pimeloyl-ACP is converted to biotin through the final four steps in the biotin bicyclic ring assembly, which are conserved among biotin-producing organisms. In B. subtilis, biotin is derived from pimeloyl-ACP formed by oxidative cleavage of long-chain acyl-ACPs. Some bacteria synthesize biotin from pimeloyl-CoA derived from pimelate. Biotin is covalently attached to biotin-dependent carboxylase by biotin protein ligase, also known as holocarboxylase synthase in mammals, to form an active holocarboxylase. After degradation of the biotinylated carboxylase into biocytin, it is further degraded by biotinidase to release free biotin, which is recycled in holocarboxylase synthesis. Biotin is catabolized by beta-oxidation of the valeric acid side chain or oxidation of sulfur in the heterocyclic ring.

Pimeloyl-ACP biosynthesis, BioC-BioH pathway, malonyl-ACP => pimeloyl-ACP (module M00572, complete in this genome):
1) Malonyl-[acyl-carrier protein] => Malonyl-[acp] methyl ester. Reaction R09543.
2) Malonyl-[acp] methyl ester => 3-Ketoglutaryl-[acp] methyl ester. Malonyl-[acp] methyl ester + Malonyl-[acyl-carrier protein] <=> 3-Ketoglutaryl-[acp] methyl ester + CO2 + Acyl-carrier protein (R10115, EC 2.3.1.179). Catalysed by 3-oxoacyl-[acyl-carrier-protein] synthase II: fabF (ACM1PE_03535).
3) 3-Ketoglutaryl-[acp] methyl ester => 3-Hydroxyglutaryl-[acp] methyl ester. Reaction R10116.
4) 3-Hydroxyglutaryl-[acp] methyl ester => Enoylglutaryl-[acp] methyl ester. 3-Hydroxyglutaryl-[acp] methyl ester <=> Enoylglutaryl-[acp] methyl ester + H2O (R10117, EC 4.2.1.59). Catalysed by 3-hydroxyacyl-[acyl-carrier-protein] dehydratase: fabZ (ACM1PE_10190).
5) Enoylglutaryl-[acp] methyl ester => Glutaryl-[acp] methyl ester. Enoylglutaryl-[acp] methyl ester + NADPH + H+ <=> Glutaryl-[acp] methyl ester + NADP+ (R10118, EC 1.3.1.10). Catalysed by enoyl-[acyl-carrier protein] reductase I: fabI (ACM1PE_21285), fabI (ACM1PE_32655).
6) Glutaryl-[acp] methyl ester => 3-Ketopimeloyl-[acp] methyl ester. Glutaryl-[acp] methyl ester + Malonyl-[acyl-carrier protein] <=> 3-Ketopimeloyl-[acp] methyl ester + CO2 + Acyl-carrier protein (R10119, EC 2.3.1.179). Catalysed by 3-oxoacyl-[acyl-carrier-protein] synthase II: fabF.
7) 3-Ketopimeloyl-[acp] methyl ester => 3-Hydroxypimeloyl-[acp] methyl ester. Reaction R10120.
8) 3-Hydroxypimeloyl-[acp] methyl ester => Enoylpimeloyl-[acp] methyl ester. 3-Hydroxypimeloyl-[acp] methyl ester <=> Enoylpimeloyl-[acp] methyl ester + H2O (R10121, EC 4.2.1.59). Catalysed by 3-hydroxyacyl-[acyl-carrier-protein] dehydratase: fabZ.
9) Enoylpimeloyl-[acp] methyl ester => Pimeloyl-[acyl-carrier protein] methyl ester. Enoylpimeloyl-[acp] methyl ester + NADPH + H+ <=> Pimeloyl-[acyl-carrier protein] methyl ester + NADP+ (R10122, EC 1.3.1.10). Catalysed by enoyl-[acyl-carrier protein] reductase I: fabI.
10) Pimeloyl-[acyl-carrier protein] methyl ester => Pimeloyl-[acyl-carrier protein]. Reaction R09725.

Modules complete in this genome:
Pimeloyl-ACP biosynthesis, BioC-BioH pathway, malonyl-ACP => pimeloyl-ACP (M00572)
